Ubiquinone and other terpenoid-quinone biosynthesis in an organism or community that the file does not name
Subsystem of PS_utrecht_gapfilled_RCH2-4-Hydroxybenzoate (NJPBioInfoProjects/bf768_final_project_psimiae_database), a genome-scale metabolic model of an organism or community that the file does not name. It holds 12 reactions and 1 gene.
The model file names no subsystems; reactions are grouped by the subsystem or pathway that their identifiers have in BiGG, VMH, KEGG or MetaCyc, so a group may be only a fragment of its pathway.

1. S-adenosyl-L-methionine:3-(all-trans-octaprenyl)benzene-1,2-diol 2-O-methyltransferase, EC 2.1.1.222
   2-Octaprenyl-6-hydroxyphenol + S-Adenosyl-L-methionine -> 2-Octaprenyl-6-methoxyphenol + S-Adenosyl-homocysteine + H+  (cytosol)

2. rxn03396, EC 1.14.13.-
   NADPH + O2 + 2-Octaprenyl-6-methoxyphenol -> H2O + NADP + H+ + 2-Octaprenyl-6-methoxy-1,4-benzoquinone  (cytosol)
   Genes: PS417_14715

3. rxn03397_c0, EC 2.1.1.201
   2-Octaprenyl-6-methoxy-1,4-benzoquinone + S-Adenosyl-L-methionine -> H+ + S-Adenosyl-homocysteine + 2-Octaprenyl-3-methyl-6-methoxy-1,4-benzoquinone  (cytosol)

4. 2-Octaprenyl-3-methyl-6-methoxy-1,4-benzoquinone ,NADPH2:oxygen oxidoreductase, EC 1.14.13.-
   O2 + 2-Octaprenyl-3-methyl-6-methoxy-1,4-benzoquinone + NADPH + H+ -> H2O + 2-Octaprenyl-3-methyl-5-hydroxy-6-methoxy-1,4-benzoquinone + NADP  (cytosol)

5. 3-demethylubiquinone-9 3-o-methyltransferase, EC 2.1.1.64
   2-Octaprenyl-3-methyl-5-hydroxy-6-methoxy-1,4-benzoquinone + S-Adenosyl-L-methionine -> Ubiquinone-8 + H+ + S-Adenosyl-homocysteine  (cytosol)

6. Chorismate hydroxymutase, EC 5.4.4.2, 5.4.99.6
   Chorismate -> Isochorismate  (cytosol)

7. (1R,6R)-6-hydroxy-2-succinylcyclohexa-2,4-diene-1-carboxylate hydrolyase (2-succinylbenzoate-forming), EC 4.2.1.113
   SHCHC -> Succinylbenzoate + H2O  (cytosol)

8. O-Succinylbenzoate:CoA ligase (AMP-forming), EC 6.2.1.26
   CoA + ATP + Succinylbenzoate -> AMP + PPi + Succinylbenzoyl-CoA + H+  (cytosol)

9. L-Tyrosine:2-oxoglutarate aminotransferase, EC 2.6.1.9, 2.6.1.1, 2.6.1.57, 2.6.1.5
   L-Glutamate + p-hydroxyphenylpyruvate -> L-Tyrosine + 2-Oxoglutarate  (cytosol)

10. chorismate pyruvate-lyase (4-hydroxybenzoate-forming), EC 4.1.3.40
   Chorismate -> 4-Hydroxybenzoate + Pyruvate  (cytosol)

11. all-trans-octaprenyl-diphosphate:4-hydroxybenzoate 3-octaprenyltransferase, EC 2.5.1.-, 2.5.1.39
   4-Hydroxybenzoate + Farnesylfarnesylgeraniol -> 3-Octaprenyl-4-hydroxybenzoate + PPi + H+  (cytosol)

12. 3-octaprenyl-4-hydroxybenzoate carboxy-lyase, EC 4.1.1.-
   H+ + 3-Octaprenyl-4-hydroxybenzoate -> CO2 + 2-Octaprenylphenol  (cytosol)